One subsystem of AGORA2 Streptococcus pneumoniae 5185 06, a genome-scale metabolic model of Streptococcus pneumoniae 5185 06, version 2.01: 6 reactions and 4 genes.

1. L-arabinitol:NADP oxidoreductase, EC 1.1.1.21
   L-arabinitol + NADP+ ⇌ L-arabinose + H+ + NADPH  (cytosol)
   Genes: SPAR127_RS08820
   MetaNetX MNXR757

2. L-arabinose isomerase, EC 5.3.1.4
   L-arabinose ⇌ L-Ribulose  (cytosol)
   MetaNetX MNXR5440

3. 2-dehydro-3-deoxygluconokinase, EC 2.7.1.178, 2.7.1.45
   2-Dehydro-3-deoxy-D-gluconate + ATP → 2-Dehydro-3-deoxy-D-gluconate 6-phosphate + ADP + H+  (cytosol)
   Genes: SPAR127_RS04855

4. L-ribulose-5-phosphate 3-epimerase, EC 5.1.3.22, 5.-.-.-
   L-Ribulose 5-phosphate ⇌ L-Xylulose 5-phosphate  (cytosol)
   Genes: 760868.3.1895_38.peg
   MetaNetX MNXR5347

5. L-ribulose-phosphate 4-epimerase, EC 5.1.3.4
   L-Ribulose 5-phosphate ⇌ D-xylulose 5-phosphate(2-)  (cytosol)
   Genes: SPAR127_RS12795
   MetaNetX MNXR4588

6. xylose isomerase, EC 5.3.1.5
   aldehydo-D-xylose ⇌ D-xylulose  (cytosol)
   MetaNetX MNXR93714

Genes: SPAR127_RS08820, SPAR127_RS04855, 760868.3.1895_38.peg, SPAR127_RS12795

Subsystem: Pentose and glucuronate interconversions